(S)-propane-1,2-diol degradation in an organism or community that the file does not name
Subsystem of C_symbiosum (DriesClose/Validation-PaRMMoSaHN), a genome-scale metabolic model of an organism or community that the file does not name. It holds 20 reactions and 10 genes.

- NAD + Ethanol <=> H+ + NADH + Acetaldehyde in the cytosol. Ethanol:NAD+ oxidoreductase (EC 1.1.1.1), encoded by NOEMGP_11310 or NOEMGP_12930. KEGG R00754; MetaNetX MNXR95725.
- NAD + Glycerol <=> H+ + NADH + D-Glyceraldehyde in the cytosol. Glycerol:NAD+ oxidoreductase (EC 1.1.1.1), encoded by NOEMGP_00940 or NOEMGP_11310 or NOEMGP_12930. KEGG R01036; MetaNetX MNXR95709.
- NAD + Retinol <=> H+ + NADH + Retinal in the cytosol. Retinol:NAD+ oxidoreductase (EC 1.1.1.1), encoded by NOEMGP_11310 or NOEMGP_12930. KEGG R02124; MetaNetX MNXR103439.
- H+ + NADH + Propanal <=> NAD + Optal in the cytosol. Propane-1,3-diol:NAD+ 1-oxidoreductase (EC 1.1.1.1), encoded by NOEMGP_07960 or NOEMGP_11310 or NOEMGP_12930 or NOEMGP_14250 or NOEMGP_14885. KEGG R02377; MetaNetX MNXR95727.
- NAD + 2-phenylethanol <=> H+ + NADH + alpha-Tolualdehyde in the cytosol. Phenylethylalcohol:NAD+ oxidoreductase (EC 1.1.1.1), encoded by NOEMGP_11310 or NOEMGP_12930. KEGG R02611; MetaNetX MNXR95722.
- H+ + ATP + Isobutyrate <=> ADP + 2-Methylpropionyl phosphate in the cytosol. ATP:branched-chain-fatty-acid 1-phosphotransferase (EC 2.7.2.7, 2.7.2.1, 2.7.2.15, 2.7.2.14), encoded by NOEMGP_01590. KEGG R04002; MetaNetX MNXR108581.
- NAD + Tyrosol <=> H+ + NADH + 4-Hydroxyphenylacetaldehyde in the cytosol. 4-Hydroxyphenylethanol:NAD+ oxidoreductase (EC 1.1.1.1), encoded by NOEMGP_11310 or NOEMGP_12930. KEGG R04304; MetaNetX MNXR108795.
- NAD + 5beta-Cholestane-3alpha,7alpha,26-triol <=> H+ + NADH + 3alpha,7alpha-Dihydroxy-5beta-cholestan-26-al in the cytosol. rxn03282 (EC 1.1.1.1), encoded by NOEMGP_11310 or NOEMGP_12930. KEGG R04805; MetaNetX MNXR109129.
- NAD + 3,4-Dihydroxyphenylethyleneglycol <=> H+ + NADH + 3,4-Dihydroxymandelaldehyde in the cytosol. 3,4-Dihydroxyphenylethyleneglycol:NAD+ oxidoreductase (EC 1.1.1.1), encoded by NOEMGP_11310 or NOEMGP_12930. KEGG R04880; MetaNetX MNXR94833.
- NAD + Isoamyl alcohol <=> H+ + NADH + 3-Methylbutanal in the cytosol. 3-Methylbutanol:NAD(P) oxidoreductase (EC 1.1.1.1), encoded by NOEMGP_11310 or NOEMGP_12930. MetaNetX MNXR95720.
- NAD + 1-Naphthalenemethanol <=> H+ + NADH + 1-Naphthaldehyde in the cytosol. 1-hydroxymethylnaphthalene:NAD+ oxidoreductase (EC 1.1.1.1), encoded by NOEMGP_11310 or NOEMGP_12930. KEGG R06917; MetaNetX MNXR110642.
- NAD + (2-Naphthyl)methanol <=> H+ + NADH + 2-Naphthaldehyde in the cytosol. (2-naphthyl)methanol:NAD+ oxidoreductase (EC 1.1.1.1), encoded by NOEMGP_11310 or NOEMGP_12930. KEGG R06927; MetaNetX MNXR110652.
- H+ + NADH + Chloral hydrate => H2O + NAD + Trichloroethanol in the cytosol. Trichloroethanol:NAD+ oxidoreductase (EC 1.1.1.1), encoded by NOEMGP_11310 or NOEMGP_12930. KEGG R07105; MetaNetX MNXR110813.
- NAD + CoA + Propanal <=> H+ + NADH + Propionyl-CoA in the cytosol. propanal:NAD+ oxidoreductase (CoA-acylating) (EC 1.2.1.87), encoded by NOEMGP_12045. KEGG R09097; MetaNetX MNXR101664.
- Phosphate + Propionyl-CoA <=> CoA + Propionyl phosphate in the cytosol. propanoyl-CoA:phosphate propanoyltransferase (EC 2.3.1.222), encoded by NOEMGP_01585 or NOEMGP_12025. KEGG R00921; MetaNetX MNXR102416.
- H+ + NADH + Aldophosphamide <=> NAD + Alcophosphamide in the cytosol. alcophosphamide:NAD+ oxidoreductase (EC 1.1.1.1), encoded by NOEMGP_11310 or NOEMGP_12930. KEGG R08281; MetaNetX MNXR111836.
- NAD + 2-Phenyl-1,3-propanediol monocarbamate <=> H+ + NADH + 3-Carbamoyl-2-phenylpropionaldehyde in the cytosol. 2-phenyl-1,3-propanediol monocarbamate:NAD+ oxidoreductase (EC 1.1.1.1), encoded by NOEMGP_11310 or NOEMGP_12930. KEGG R08306; MetaNetX MNXR111858.
- NAD + 4-Hydroxy-5-phenyltetrahydro-1,3-oxazin-2-one <=> H+ + NADH + 5-Phenyl-1,3-oxazinane-2,4-dione in the cytosol. 4-hydroxy-5-phenyltetrahydro-1,3-oxazin-2-one:NAD+ oxidoreductase (EC 1.1.1.1), encoded by NOEMGP_11310 or NOEMGP_12930. KEGG R08310; MetaNetX MNXR111862.
- NAD + trans-3-Chloro-2-propene-1-ol <=> H+ + NADH + 3-Chloroallyl aldehyde in the cytosol. trans-3-Chloro-2-propene-1-ol:NAD+ oxidoreductase (EC 1.1.1.1), encoded by NOEMGP_11310 or NOEMGP_12930. KEGG R05233; MetaNetX MNXR109409.
- NAD + cis-3-Chloro-2-propene-1-ol <=> H+ + NADH + cis-3-Chloroallyl aldehyde in the cytosol. cis-3-Chloro-2-propene-1-ol:NAD+ oxidoreductase (EC 1.1.1.1), encoded by NOEMGP_11310 or NOEMGP_12930. KEGG R05234; MetaNetX MNXR109410.